Alanine, aspartate and glutamate metabolism in Listeria monocytogenes serotype 4b str. 81-0558
Subsystem of 1196159.3 (emmamglass/PATHGENN), a genome-scale metabolic model of Listeria monocytogenes serotype 4b str. 81-0558. It holds 19 reactions and 30 genes.
The model file names no subsystems; reactions are grouped by the subsystem or pathway that their identifiers have in BiGG, VMH, KEGG or MetaCyc, so a group may be only a fragment of its pathway.
Identifiers like cthm:CFE_0449 are KEGG genes, often of other species, which seem to stand in for this genome's matching genes.

1. 2-Oxosuccinamate amidohydrolase, EC 3.5.1.-, 3.5.1.3
   2-Oxosuccinamate + H2O <-> NH3 + Oxaloacetate  (cytosol)
   Genes: cthm:CFE_0449 or lmf:LMOf2365_0302 or liw:AX25_09275

2. 2-oxoglutarate-glutamate aminotransferase, EC 2.6.1.1
   L-Aspartate + 2-Oxoglutarate <-> Oxaloacetate + L-Glutamate  (cytosol)
   Genes: lmf:LMOf2365_1926 or pfu:PF0522

3. GLUDC, EC 4.1.1.15
   L-Glutamate + H+ -> GABA + CO2  (cytosol)
   Genes: lmf:LMOf2365_2334 or lmf:LMOf2365_2405

4. Glutamate-Ammonia Ligase, EC 6.3.1.2
   ATP + NH3 + L-Glutamate -> ADP + Phosphate + L-Glutamine + H+  (cytosol)
   Genes: lmo:lmo1299

5. Glucosamine--Fructose-6-Phosphate Aminotransferase (Isomerizing), EC 2.6.1.16
   L-Glutamine + D-fructose-6-phosphate <-> L-Glutamate + D-Glucosamine phosphate  (cytosol)
   Genes: fop:FNB79_05205 or pseg:D3H65_15160 or lmc:Lm4b_00754

6. Glutamate Dehydrogenase 2, EC 1.4.1.3, 1.4.1.4
   H2O + NADP + L-Glutamate <-> NADPH + NH3 + 2-Oxoglutarate + H+  (cytosol)
   Genes: mbj:KQ51_01037 or lmf:LMOf2365_1758 or lmf:LMOf2365_0589 or dpr:Despr_2778 or lmf:LMOf2365_1757

7. 2-Oxoglutaramate amidohydrolase, EC 3.5.1.-, 3.5.1.111, 3.5.1.3
   2-Oxoglutaramate + H2O <-> NH3 + 2-Oxoglutarate  (cytosol)
   Genes: cthm:CFE_0449 or lmf:LMOf2365_0302 or liw:AX25_09275

8. GOGAT, EC 1.4.1.13
   NADP + 2 L-Glutamate <-> NADPH + 2-Oxoglutarate + L-Glutamine + H+  (cytosol)
   Genes: lmf:LMOf2365_1758 or lmf:LMOf2365_1757

9. ALT, EC 2.6.1.2
   2-Oxoglutarate + L-Alanine <-> Pyruvate + L-Glutamate  (cytosol)
   Genes: lrn:CMV25_06685

10. L-Alanine:NAD+ oxidoreductase (deaminating), EC 1.4.1.1
   H2O + NAD + L-Alanine <-> NADH + NH3 + Pyruvate + H+  (cytosol)
   Genes: lmf:LMOf2365_1601

11. GLUN, EC 3.5.1.2, 3.5.1.38, 6.3.5.4
   H2O + L-Glutamine -> NH3 + L-Glutamate  (cytosol)
   Genes: lmf:LMOf2365_1863 or lmf:LMOf2365_1864 or haxi:HAALTHF_04080n

12. AS, EC 6.3.5.4
   H2O + ATP + L-Aspartate + L-Glutamine -> PPi + AMP + L-Glutamate + 2 H+ + L-Asparagine  (cytosol)
   Genes: lmf:LMOf2365_1687

13. ASNN, EC 3.5.1.1, 3.5.1.38
   L-Asparagine + H2O -> NH3 + L-Aspartate  (cytosol)
   Genes: lec:LGMK_02530 or lmo:lmo1940

14. L-Aspartate ammonia-lyase, EC 3.5.1.38, 4.3.1.1
   L-Aspartate <-> NH3 + Fumarate  (cytosol)
   Genes: nev:NTE_00759

15. 2-(Nomega-L-arginino)succinate arginine-lyase (fumarate-forming), EC 4.3.2.1
   L-Argininosuccinate <-> L-Arginine + Fumarate  (cytosol)
   Genes: cbol:CGC65_22565 or lmf:LMOf2365_2123

16. ARGSS, EC 6.3.4.5
   ATP + L-Aspartate + Citrulline -> PPi + AMP + 2 H+ + L-Argininosuccinate  (cytosol)
   Genes: lmf:LMOf2365_2122

17. L-ASPARTATE-OXIDASE-RXN, EC 1.4.3.16, 1.4.3.2
   H2O + O2 + L-Aspartate -> NH3 + H2O2 + Oxaloacetate  (cytosol)
   Genes: lmf:LMOf2365_2048

18. Succinate-Semialdehyde Dehydrogenase (Nad(P)+), EC 1.2.1.16, 1.2.1.79
   4-Oxobutanoate + H2O + NADP <-> NADPH + Succinate + 2 H+  (cytosol)
   Genes: lmf:LMOf2365_0935

19. Succinate-semialdehyde dehydrogenase, EC 1.2.1.16, 1.2.1.24
   H2O + NAD + 4-Oxobutanoate <-> NADH + Succinate + 2 H+  (cytosol)
   Genes: lmf:LMOf2365_0935

Genes: cbol:CGC65_22565, lmf:LMOf2365_2123, lmf:LMOf2365_1926, pfu:PF0522, cthm:CFE_0449, lmf:LMOf2365_0302, liw:AX25_09275, lmf:LMOf2365_1601, lmf:LMOf2365_2334, lmf:LMOf2365_2405, lmo:lmo1299, fop:FNB79_05205, pseg:D3H65_15160, lmc:Lm4b_00754, mbj:KQ51_01037, lmf:LMOf2365_1758, lmf:LMOf2365_0589, dpr:Despr_2778, lmf:LMOf2365_1757, lmf:LMOf2365_1863, lmf:LMOf2365_1864, haxi:HAALTHF_04080n, lec:LGMK_02530, lmo:lmo1940, nev:NTE_00759, lmf:LMOf2365_1687, lmf:LMOf2365_2122, lrn:CMV25_06685, lmf:LMOf2365_2048, lmf:LMOf2365_0935